B_thetaiotaomicron_VPI5482 (cumbof/muODE): pyrimidine ribonucleosides degradation
Organism: an organism or community that the file does not name
4 reactions and 2 genes.

- H+ + H2O + Cytidine => NH3 + Uridine in the cytosol. Cytidine aminohydrolase (EC 3.5.4.5), no gene assigned.
- H+ + H2O + Deoxycytidine => NH3 + Deoxyuridine in the cytosol. Deoxycytidine aminohydrolase (EC 3.5.4.5), no gene assigned.
- Phosphate + Deoxyuridine <=> Uracil + deoxyribose-1-phosphate in the cytosol. deoxyuridine:orthophosphate 2-deoxy-D-ribosyltransferase (EC 2.4.2.1), encoded by NC_004663_1_1929 or NC_004663_1_4502.
- H+ + H2O + 5'-Deoxy-5-fluorocytidine => NH3 + Doxifluridine in the cytosol. 5'-deoxy-5-fluorocytidine aminohydrolase (EC 3.5.4.5), no gene assigned.